1124 (emmaatlls/git_repository_emma): Murein Biosynthesis
Organism: an organism or community that the file does not name
15 reactions and 10 genes.
The model file names no subsystems; reactions are grouped by the subsystem or pathway that their identifiers have in BiGG, VMH, KEGG or MetaCyc, so a group may be only a fragment of its pathway.

1. Murein polymerizing transglycosylase (MPTG)
   2 Undecaprenyl-diphospho-N-acetylmuramoyl-(N-acetylglucosamine)-L-ala-D-glu-meso-2,6-diaminopimeloyl-D-ala-D-ala [cytosol] -> 2 H+ [cytosol] + Two linked disacharide pentapeptide murein units (uncrosslinked, middle of chain) [periplasm] + 2 Undecaprenyl diphosphate [cytosol]
   Genes: NDLJNA_01463 or NDLJNA_01468 or NDLJNA_01748 or NDLJNA_02353 or (NDLJNA_01463 and NDLJNA_01748) or (NDLJNA_01463 and NDLJNA_02619)

2. Murein crosslinking transpeptidase 1A:(A2pm->D-ala) (periplasm) (MCTP1App)
   Two linked disacharide pentapeptide murein units (uncrosslinked, middle of chain) -> D-Alanine + Two disacharide linked murein units, pentapeptide crosslinked tetrapeptide (A2pm->D-ala) (middle of chain)  (periplasm)
   Genes: NDLJNA_01827

3. Murein D,D-carboxypeptidase (murein5px4p) (periplasm) (MDDCP1pp), EC 3.4.16.4
   H2O + Two disacharide linked murein units, pentapeptide crosslinked tetrapeptide (A2pm->D-ala) (middle of chain) -> D-Alanine + Two disacharide linked murein units, tetrapeptide corsslinked tetrapeptide (A2pm->D-ala) (middle of chain)  (periplasm)
   Genes: NDLJNA_00455 or NDLJNA_01522

4. Murein L,D-carboxypeptidase (murein5px4p) (periplasm) (MLDCP1App), EC 3.4.17.13
   H2O + Two disacharide linked murein units, pentapeptide crosslinked tetrapeptide (A2pm->D-ala) (middle of chain) -> D-Alanyl-D-alanine + Two disacharide linked murein units, tripeptide crosslinked tetrapeptide (A2pm->D-ala) (middle of chain)  (periplasm)
   Genes: NDLJNA_03393

5. Murein crosslinking transpeptidase 1B:(A2pm->A2pm) (periplasm) (MCTP1Bpp)
   Two linked disacharide pentapeptide murein units (uncrosslinked, middle of chain) -> D-Alanyl-D-alanine + Two disacharide linked murein units, pentapeptide corsslinked tripeptide (A2pm->A2pm) (middle of chain)  (periplasm)
   Genes: NDLJNA_01827 or NDLJNA_03393

6. Murein L,D-carboxypeptidase (murein5px3p) (periplasm) (MLDCP3App), EC 3.4.17.13
   H2O + Two disacharide linked murein units, pentapeptide corsslinked tripeptide (A2pm->A2pm) (middle of chain) -> D-Alanyl-D-alanine + Two disacharide linked murein units, tripeptide crosslinked tripeptide (A2pm->A2pm) (middle of chain)  (periplasm)
   Genes: NDLJNA_03393

7. Murein D,D-carboxypeptidase (murein5p5p) (periplasm) (MDDCP3pp), EC 3.4.16.4
   H2O + Two linked disacharide pentapeptide murein units (uncrosslinked, middle of chain) -> D-Alanine + Two linked disacharide pentapeptide and tetrapeptide murein units (uncrosslinked, middle of chain)  (periplasm)
   Genes: NDLJNA_00455 or NDLJNA_01522

8. Murein D,D-carboxypeptidase (murein5p4p) (periplasm) (MDDCP4pp), EC 3.4.16.4
   H2O + Two linked disacharide pentapeptide and tetrapeptide murein units (uncrosslinked, middle of chain) -> D-Alanine + Two linked disacharide tetrapeptide murein units (uncrosslinked, middle of chain)  (periplasm)
   Genes: NDLJNA_00455 or NDLJNA_01522

9. Murein L,D-carboxypeptidase (murein4p4p) (periplasm) (MLDCP1Bpp), EC 3.4.17.13
   H2O + Two linked disacharide tetrapeptide murein units (uncrosslinked, middle of chain) -> D-Alanine + Two linked disacharide tetrapeptide and tripeptide murein units (uncrosslinked, middle of chain)  (periplasm)
   Genes: NDLJNA_03393

10. Murein L,D-carboxypeptidase (murein4p3p) (periplasm) (MLDCP2Bpp), EC 3.4.17.13
   H2O + Two linked disacharide tetrapeptide and tripeptide murein units (uncrosslinked, middle of chain) -> D-Alanine + Two linked disacharide tripeptide murein units (uncrosslinked, middle of chain)  (periplasm)
   Genes: NDLJNA_03393

11. Murein L,D-carboxypeptidase (murein5p5p) (periplasm) (MLDCP2App), EC 3.4.17.13
   H2O + Two linked disacharide pentapeptide murein units (uncrosslinked, middle of chain) -> D-Alanyl-D-alanine + Two linked disacharide pentapeptide and tripeptide murein units (uncrosslinked, middle of chain)  (periplasm)
   Genes: NDLJNA_03393

12. Murein D,D-carboxypeptidase (murein5p3p) (periplasm) (MDDCP5pp), EC 3.4.16.4
   H2O + Two linked disacharide pentapeptide and tripeptide murein units (uncrosslinked, middle of chain) -> D-Alanine + Two linked disacharide tetrapeptide and tripeptide murein units (uncrosslinked, middle of chain)  (periplasm)
   Genes: NDLJNA_00455 or NDLJNA_01522

13. Murein polymerizing transglycosylase 2 (three linked units) (MPTG2)
   Two linked disacharide pentapeptide murein units (uncrosslinked, middle of chain) [periplasm] + Undecaprenyl-diphospho-N-acetylmuramoyl-(N-acetylglucosamine)-L-ala-D-glu-meso-2,6-diaminopimeloyl-D-ala-D-ala [cytosol] -> H+ [cytosol] + Three linked disacharide pentapeptide murein units (uncrosslinked, middle of chain) [periplasm] + Undecaprenyl diphosphate [cytosol]
   Genes: NDLJNA_01463 or NDLJNA_01748 or NDLJNA_02417 or (NDLJNA_01463 and NDLJNA_01748) or (NDLJNA_01463 and NDLJNA_02619)

14. Murein crosslinking transpeptidase 1A:(A2pm->D-ala) (periplasm) (MCTP2App)
   Three linked disacharide pentapeptide murein units (uncrosslinked, middle of chain) -> 2 D-Alanine + Three disacharide linked murein units (pentapeptide crosslinked tetrapeptide (A2pm->D-ala) tetrapeptide corsslinked tetrapeptide (A2pm->D-ala)) (middle of chain)  (periplasm)
   Genes: NDLJNA_01827

15. Murein D,D-carboxypeptidase (murein5px4px4p) (periplasm) (MDDCP2pp), EC 3.4.16.4
   H2O + Three disacharide linked murein units (pentapeptide crosslinked tetrapeptide (A2pm->D-ala) tetrapeptide corsslinked tetrapeptide (A2pm->D-ala)) (middle of chain) -> D-Alanine + Three disacharide linked murein units (tetrapeptide crosslinked tetrapeptide (A2pm->D-ala) & tetrapeptide corsslinked tetrapeptide (A2pm->D-ala)) (middle of chain)  (periplasm)
   Genes: NDLJNA_00455 or NDLJNA_01522

Genes: NDLJNA_01827, NDLJNA_03393, NDLJNA_00455, NDLJNA_01522, NDLJNA_01463, NDLJNA_01468, NDLJNA_01748, NDLJNA_02353, NDLJNA_02619, NDLJNA_02417